Glyoxylate and dicarboxylate metabolism in an organism or community that the file does not name
Subsystem of Pseudomonas_E_iridis_S37_bc32_testmultiplegenomes (TheMEMOLab/SalmonMicrobialGenomeAtlas_SMGA), a genome-scale metabolic model of an organism or community that the file does not name. It holds 14 reactions and 24 genes.
The model file names no subsystems; reactions are grouped by the subsystem or pathway that their identifiers have in BiGG, VMH, KEGG or MetaCyc, so a group may be only a fragment of its pathway.

1. hydrogen peroxide hydrogen peroxide oxidoreductase, EC 1.11.1.21, 1.11.1.6
   2 H2O + O2 -> 2 Hydrogen peroxide  (cytosol)
   Genes: Pseudomonas_E_iridis_S37_bc32__testmultiplegenomes.RAST.CDS.2505 or (Pseudomonas_E_iridis_S37_bc32__testmultiplegenomes.RAST.CDS.5673 or Pseudomonas_E_iridis_S37_bc32__testmultiplegenomes.RAST.CDS.32) or Pseudomonas_E_iridis_S37_bc32__testmultiplegenomes.RAST.CDS.4851

2. 4 hydroxy 2 oxoglutarate glyoxylate lyase pyruvate forming, EC 4.1.3.16, 4.1.3.42
   4 Hydroxy 2 oxoglutarate <-> Glyoxylate + Pyruvate  (cytosol)
   Genes: Pseudomonas_E_iridis_S37_bc32__testmultiplegenomes.RAST.CDS.599 and Pseudomonas_E_iridis_S37_bc32__testmultiplegenomes.RAST.CDS.599

3. glyoxylate carboxy lyase dimerizing tartronate semialdehyde forming, EC 4.1.1.47
   H+ + 2 Glyoxylate -> CO2 + 2-Hydroxy-3-oxopropanoate  (cytosol)
   Genes: Pseudomonas_E_iridis_S37_bc32__testmultiplegenomes.RAST.CDS.3319

4. hydroxypyruvate aldose ketose isomerase, EC 5.3.1.22
   Hydroxypyruvate <-> 2-Hydroxy-3-oxopropanoate  (cytosol)
   Genes: Pseudomonas_E_iridis_S37_bc32__testmultiplegenomes.RAST.CDS.3320

5. Glycerate NAD plus oxidoreductase, EC 1.1.1.60
   Nicotinamide adenine dinucleotide + glyc_R <-> H+ + 2-Hydroxy-3-oxopropanoate + Nicotinamide adenine dinucleotide - reduced  (cytosol)
   Genes: Pseudomonas_E_iridis_S37_bc32__testmultiplegenomes.RAST.CDS.3321

6. Glycerate NADP plus oxidoreductase, EC 1.1.1.60
   Nicotinamide adenine dinucleotide phosphate + glyc_R <-> H+ + 2-Hydroxy-3-oxopropanoate + Nicotinamide adenine dinucleotide phosphate - reduced  (cytosol)
   Genes: Pseudomonas_E_iridis_S37_bc32__testmultiplegenomes.RAST.CDS.3321

7. glycolate NADP plus oxidoreductase, EC 1.1.1.26, 1.1.1.79
   H+ + Glyoxylate + Nicotinamide adenine dinucleotide phosphate - reduced -> Nicotinamide adenine dinucleotide phosphate + Glycolate  (cytosol)
   Genes: Pseudomonas_E_iridis_S37_bc32__testmultiplegenomes.RAST.CDS.3984 or Pseudomonas_E_iridis_S37_bc32__testmultiplegenomes.RAST.CDS.3984

8. Glycolate oxygen 2 oxidoreductase, EC 1.1.3.15
   O2 + Glycolate -> Hydrogen peroxide + Glyoxylate  (cytosol)
   Genes: Pseudomonas_E_iridis_S37_bc32__testmultiplegenomes.RAST.CDS.2694

9. Glycolate NAD plus oxidoreductase, EC 1.1.1.26, 1.1.1.29, 1.1.99.14
   H+ + Glyoxylate + Nicotinamide adenine dinucleotide - reduced -> Nicotinamide adenine dinucleotide + Glycolate  (cytosol)
   Genes: Pseudomonas_E_iridis_S37_bc32__testmultiplegenomes.RAST.CDS.3984

10. isocitrate glyoxylate lyase succinate forming, EC 4.1.3.1
   Isocitrate -> Glyoxylate + Succinate  (cytosol)
   Genes: Pseudomonas_E_iridis_S37_bc32__testmultiplegenomes.RAST.CDS.1400

11. 10 Formyltetrahydrofolate amidohydrolase, EC 3.5.1.10
   H2O + 10-Formyltetrahydrofolate -> H+ + Formate + 5,6,7,8-Tetrahydrofolate  (cytosol)
   Genes: Pseudomonas_E_iridis_S37_bc32__testmultiplegenomes.RAST.CDS.518 or Pseudomonas_E_iridis_S37_bc32__testmultiplegenomes.RAST.CDS.5520

12. Formate NAD plus oxidoreductase, EC 1.17.1.9, 1.2.1.2
   Nicotinamide adenine dinucleotide + Formate -> CO2 + Nicotinamide adenine dinucleotide - reduced  (cytosol)
   Genes: Pseudomonas_E_iridis_S37_bc32__testmultiplegenomes.RAST.CDS.2155 or (Pseudomonas_E_iridis_S37_bc32__testmultiplegenomes.RAST.CDS.2159 or Pseudomonas_E_iridis_S37_bc32__testmultiplegenomes.RAST.CDS.2158 or Pseudomonas_E_iridis_S37_bc32__testmultiplegenomes.RAST.CDS.2157) or Pseudomonas_E_iridis_S37_bc32__testmultiplegenomes.RAST.CDS.4666 or Pseudomonas_E_iridis_S37_bc32__testmultiplegenomes.RAST.CDS.2156

13. 2 Phosphoglycolate phosphohydrolase, EC 3.1.3.18
   H2O + 2-Phosphoglycolate -> Phosphate + Glycolate  (cytosol)
   Genes: (Pseudomonas_E_iridis_S37_bc32__testmultiplegenomes.RAST.CDS.5605 or Pseudomonas_E_iridis_S37_bc32__testmultiplegenomes.RAST.CDS.4822) or Pseudomonas_E_iridis_S37_bc32__testmultiplegenomes.RAST.CDS.899 or Pseudomonas_E_iridis_S37_bc32__testmultiplegenomes.RAST.CDS.899 or Pseudomonas_E_iridis_S37_bc32__testmultiplegenomes.RAST.CDS.812

14. L glutamate ferredoxin oxidoreductase transaminating, EC 1.4.7.1
   2 H+ + 2-Oxoglutarate + L-Glutamine + 2 Reduced ferredoxin -> 2 L-Glutamate + 2 Oxidized ferredoxin  (cytosol)
   Genes: Pseudomonas_E_iridis_S37_bc32__testmultiplegenomes.RAST.CDS.392

Genes: Pseudomonas_E_iridis_S37_bc32__testmultiplegenomes.RAST.CDS.2505, Pseudomonas_E_iridis_S37_bc32__testmultiplegenomes.RAST.CDS.5673, Pseudomonas_E_iridis_S37_bc32__testmultiplegenomes.RAST.CDS.32, Pseudomonas_E_iridis_S37_bc32__testmultiplegenomes.RAST.CDS.4851, Pseudomonas_E_iridis_S37_bc32__testmultiplegenomes.RAST.CDS.3319, Pseudomonas_E_iridis_S37_bc32__testmultiplegenomes.RAST.CDS.3984, Pseudomonas_E_iridis_S37_bc32__testmultiplegenomes.RAST.CDS.599, Pseudomonas_E_iridis_S37_bc32__testmultiplegenomes.RAST.CDS.2694, Pseudomonas_E_iridis_S37_bc32__testmultiplegenomes.RAST.CDS.1400, Pseudomonas_E_iridis_S37_bc32__testmultiplegenomes.RAST.CDS.2155, Pseudomonas_E_iridis_S37_bc32__testmultiplegenomes.RAST.CDS.2159, Pseudomonas_E_iridis_S37_bc32__testmultiplegenomes.RAST.CDS.2158, Pseudomonas_E_iridis_S37_bc32__testmultiplegenomes.RAST.CDS.2157, Pseudomonas_E_iridis_S37_bc32__testmultiplegenomes.RAST.CDS.4666, Pseudomonas_E_iridis_S37_bc32__testmultiplegenomes.RAST.CDS.2156, Pseudomonas_E_iridis_S37_bc32__testmultiplegenomes.RAST.CDS.518, Pseudomonas_E_iridis_S37_bc32__testmultiplegenomes.RAST.CDS.5520, Pseudomonas_E_iridis_S37_bc32__testmultiplegenomes.RAST.CDS.5605, Pseudomonas_E_iridis_S37_bc32__testmultiplegenomes.RAST.CDS.4822, Pseudomonas_E_iridis_S37_bc32__testmultiplegenomes.RAST.CDS.899, Pseudomonas_E_iridis_S37_bc32__testmultiplegenomes.RAST.CDS.812, Pseudomonas_E_iridis_S37_bc32__testmultiplegenomes.RAST.CDS.3320, Pseudomonas_E_iridis_S37_bc32__testmultiplegenomes.RAST.CDS.3321, Pseudomonas_E_iridis_S37_bc32__testmultiplegenomes.RAST.CDS.392